One subsystem of AGORA2 Staphylococcus aureus subsp aureus M1015, a genome-scale metabolic model of Staphylococcus aureus subsp aureus M1015, version 2.01: 32 reactions and 31 genes.

1. 6-phospho-beta-glucosidase, EC 3.2.1.86
   H2O + Salicin 6-phosphate → 2-(Hydroxymethyl)phenol + D-Glucose 6-phosphate  (cytosol)
   Genes: SAVG_RS17480
   MetaNetX MNXR68225

2. alpha-D-Glucose 6-phosphate ketol-isomerase, EC 5.3.1.9
   D-Glucose 6-phosphate ⇌ beta-D-glucose 6-phosphate  (cytosol)
   Genes: SAVG_RS07510
   MetaNetX MNXR69084

3. beta-D-Glucose 6-phosphate ketol-isomerase, EC 5.3.1.9
   beta-D-glucose 6-phosphate ⇌ D-Fructose 6-phosphate  (cytosol)
   Genes: SAVG_RS07510
   MetaNetX MNXR82946

4. Phosphofructokinase, EC 2.7.1.11
   ATP + D-Fructose 6-phosphate → ADP + D-Fructose 1,6-bisphosphate + H+  (cytosol)
   Genes: 585156.3.1246_22.peg
   MetaNetX MNXR102507

5. Fructose-Bisphosphate Aldolase, EC 4.1.2.13
   D-Fructose 1,6-bisphosphate ⇌ Dihydroxyacetone phosphate + Glyceraldehyde 3-phosphate  (cytosol)
   Genes: 585156.3.1677_5.peg or 585156.3.2287_4.peg
   Rhea 14732; KEGG R01068; MetaNetX MNXR99459

6. Triose-Phosphate Isomerase, EC 5.3.1.1
   Dihydroxyacetone phosphate ⇌ Glyceraldehyde 3-phosphate  (cytosol)
   Genes: 585156.3.309_45.peg
   KEGG R01015; MetaNetX MNXR104918

7. Glyceraldehyde-3-Phosphate Dehydrogenase, EC 1.2.1.12, 1.2.1.59
   Glyceraldehyde 3-phosphate + NAD+ + phosphate ⇌ 3-Phospho-D-glyceroyl phosphate + H+ + NADH  (cytosol)
   Rhea 10303; KEGG R01061; MetaNetX MNXR100040

8. Acylphosphatase, EC 3.6.1.7
   3-Phospho-D-glyceroyl phosphate + H2O → 3-Phospho-D-glycerate + H+ + phosphate  (cytosol)
   Genes: SAVG_RS09730
   KEGG R01515; MetaNetX MNXR95410

9. Phosphoglycerate Kinase, EC 2.7.2.3
   3-Phospho-D-glycerate + ATP ⇌ 3-Phospho-D-glyceroyl phosphate + ADP  (cytosol)
   Genes: 585156.3.308_30.peg
   Rhea 14804; KEGG R01512; MetaNetX MNXR102538

10. Phosphoglycerate Mutase, EC 5.4.2.1, 5.4.2.11, 5.4.2.12
   D-Glycerate 2-phosphate ⇌ 3-Phospho-D-glycerate  (cytosol)
   Genes: 585156.3.2098_33.peg or 585156.3.310_34.peg
   Rhea 15904; KEGG R01518; MetaNetX MNXR102547

11. Fructose-Bisphosphatase, EC 3.1.3.11
   D-Fructose 1,6-bisphosphate + H2O → D-Fructose 6-phosphate + phosphate  (cytosol)
   Genes: 585156.3.2194_9.peg
   MetaNetX MNXR99465

12. Glucose-6-Phosphate Isomerase, EC 5.3.1.9
   D-Glucose 6-phosphate ⇌ D-Fructose 6-phosphate  (cytosol)
   Genes: 585156.3.425_27.peg
   MetaNetX MNXR102535

13. Phosphoglucomutase, EC 5.4.2.2, 5.4.2.5, 5.4.2.8
   D-Glucose 1-phosphate ⇌ D-Glucose 6-phosphate  (cytosol)
   KEGG R08639; MetaNetX MNXR102548

14. Salicin 6 phosphate glucohydrolase, EC 3.2.1.86
   H2O + Salicin 6-phosphate → 2-(Hydroxymethyl)phenol + beta-D-glucose 6-phosphate  (cytosol)
   Genes: SAVG_RS17480
   MetaNetX MNXR54928

15. Arbutin 6-phosphate glucohydrolase, EC 3.2.1.86
   Arbutin 6-phosphate + H2O → D-Glucose 6-phosphate + Hydroquinone  (cytosol)
   Genes: SAVG_RS17480
   MetaNetX MNXR80352

16. Arbutin 6-phosphate glucohydrolase, EC 3.2.1.86
   Arbutin 6-phosphate + H2O → beta-D-glucose 6-phosphate + Hydroquinone  (cytosol)
   Genes: SAVG_RS17480
   MetaNetX MNXR79708

17. alcohol dehydrogenase (ethanol), EC 1.1.1.1, 1.1.1.71
   Ethanol + NAD+ ⇌ Acetaldehyde + H+ + NADH  (cytosol)
   Genes: SAVG_RS16935 or SAVG_RS06065
   Rhea 25293; KEGG R00754; MetaNetX MNXR95725

18. Aldehyde Dehydrogenase (Acetaldehyde, NAD), EC 1.2.1.3, 1.2.1.5
   Acetaldehyde + H2O + NAD+ → Acetate + 2 H+ + NADH  (cytosol)
   Genes: SAVG_RS13595 or SAVG_RS12675
   Rhea 25297; KEGG R00710; MetaNetX MNXR95749

19. Acetyl Coenzyme A Synthetase, EC 6.2.1.1
   Acetate + ATP + CoA → Acetyl-CoA + AMP + Diphosphate  (cytosol)
   Genes: SAVG_RS11600
   Rhea 23179; KEGG R00235; MetaNetX MNXR95413

20. pyruvate dehydrogenase (dihydrolipoamide) reversible, EC 2.3.1.12
   S-Acetyldihydrolipoamide + CoA ⇌ Acetyl-CoA + dihydrolipoamide  (cytosol)
   Genes: SAVG_RS08170
   MetaNetX MNXR55828

21. pyruvate dehydrogenase (dihydrolipoamide dehydrogenase), EC 1.8.1.4
   dihydrolipoamide + NAD+ → H+ + lipoamide + NADH  (cytosol)
   Genes: SAVG_RS10610 or SAVG_RS08175 or SAVG_RS06010
   MetaNetX MNXR55548

22. Thiamin diphosphate carboxylase
   Acetaldehyde + Thiamine diphosphate ⇌ Hydroxy ethyl Thiamin diphosphate  (cytosol)
   Genes: SAVG_RS17130
   MetaNetX MNXR73687

23. aldehyde dehydrogenase D glyceraldehyde NAD
   D-Glyceraldehyde + H2O + NAD+ → D-glycerate + 2 H+ + NADH  (cytosol)
   Genes: SAVG_RS12675 or SAVG_RS13595

24. 6-phospho-beta-glucosidase, EC 3.2.1.86
   6-Phospho-beta-D-glucosyl-(1,4)-D-glucose + H2O → D-Glucose 6-phosphate + D-glucose  (cytosol)
   Genes: SAVG_RS17480
   MetaNetX MNXR93692

25. aldose 1-epimerase (glucose), reversible, EC 5.1.3.3
   beta D-glucose ⇌ D-glucose  (cytosol)
   Genes: SAVG_RS14650
   MetaNetX MNXR93728

26. Hexokinase (D-Glucose:ATP), EC 2.7.1.1, 2.7.1.2
   ATP + D-glucose → ADP + D-Glucose 6-phosphate + H+  (cytosol)
   Genes: SAVG_RS10745
   Rhea 17828; KEGG R00299; MetaNetX MNXR100612

27. Enolase, EC 4.2.1.11
   D-Glycerate 2-phosphate ⇌ H2O + Phosphoenolpyruvate  (cytosol)
   Genes: 585156.3.311_3.peg
   Rhea 10167; KEGG R00658; MetaNetX MNXR97932

28. Pyruvate Kinase, EC 2.7.1.40
   ADP + H+ + Phosphoenolpyruvate → ATP + Pyruvate  (cytosol)
   Genes: 585156.3.1245_36.peg
   Rhea 18160; KEGG R00200; MetaNetX MNXR103371

29. L-Lactate Dehydrogenase, EC 1.1.1.27
   L-lactate + NAD+ ⇌ H+ + NADH + Pyruvate  (cytosol)
   Genes: SAVG_RS17350 or SAVG_RS15900
   Rhea 23447; KEGG R00703; MetaNetX MNXR101040

30. fructose-1-phosphate kinase, EC 2.7.1.56
   ATP + D-Fructose 1-phosphate → ADP + D-Fructose 1,6-bisphosphate + H+  (cytosol)
   Genes: SAVG_RS13960 and SAVG_RS06540
   MetaNetX MNXR2301

31. ATPD-glucose 6-phosphotransferase, EC 2.7.1.1
   ATP + beta D-glucose → ADP + beta-D-glucose 6-phosphate + H+  (cytosol)
   Genes: SAVG_RS10745
   MetaNetX MNXR5673

32. Phosphofructokinase, EC 2.7.1.11
   ATP + D-Tagatose 6-phosphate → ADP + H+ + D-Tagatose 1,6-biphosphate  (cytosol)
   Genes: (SAVG_RS06540 and SAVG_RS13960) or SAVG_RS11430
   MetaNetX MNXR4173

Genes: SAVG_RS17480, SAVG_RS11600, SAVG_RS09730, SAVG_RS16935, SAVG_RS06065, SAVG_RS13595, SAVG_RS12675, 585156.3.311_3.peg, 585156.3.1677_5.peg, 585156.3.2287_4.peg, 585156.3.2194_9.peg, SAVG_RS13960, SAVG_RS06540, SAVG_RS07510, SAVG_RS14650, SAVG_RS10745, SAVG_RS17350, SAVG_RS15900, SAVG_RS08170, SAVG_RS10610, SAVG_RS08175, SAVG_RS06010, 585156.3.1246_22.peg, SAVG_RS11430, 585156.3.425_27.peg, 585156.3.308_30.peg, 585156.3.2098_33.peg, 585156.3.310_34.peg, 585156.3.1245_36.peg, SAVG_RS17130, 585156.3.309_45.peg

Subsystem: Glycolysis/gluconeogenesis